Nucleotides in an organism or community that the file does not name
Subsystem of model_An gapfilled from CarveMe reactions (pramotec/GSMN_chlamy), a genome-scale metabolic model of an organism or community that the file does not name. It holds 8 reactions.
The model file names no subsystems; reactions are grouped by the subsystem or pathway that their identifiers have in BiGG, VMH, KEGG or MetaCyc, so a group may be only a fragment of its pathway.

1. 3'-Phospho-5'-adenylyl sulfate 3'-phosphohydrolase (BPNT2), EC 3.1.3.7
   H2O + 3'-Phosphoadenylyl sulfate => Adenosine 5'-phosphosulfate + Phosphate  (cytosol)

2. Guanosine 3',5'-cyclic phosphate 5'-nucleotidohydrolase, nucleus (GCPNn), EC 3.1.4.17, 3.1.4.35
   3',5'-Cyclic GMP + H2O => GMP + H+  (nucleus)

3. IDP-apyrase (IDPA), EC 3.6.1.5, 3.6.1.6, 3.6.1.64
   H2O + IDP => H+ + IMP + Phosphate  (cytosol)

4. Adenylate kinase (d form) (ADKd)
   dAMP + dATP <=> 2 dADP  (cytosol)

5. Adenylate kinase (CPK1)
   CMP + CTP <=> 2 CDP  (cytosol)

6. Adenylate kinase (CYTK2_1)
   CTP + dCMP <=> CDP + dCDP  (cytosol)

7. Nucleoside-diphosphatase (dUDP) (NDP8), EC 3.6.1.23
   dUDP + H2O => dUMP + H+ + Phosphate  (cytosol)

8. Sulfate adenylyltransferase (SADT), EC 2.7.7.4
   ATP + H+ + Sulfate => Adenosine 5'-phosphosulfate + Diphosphate  (cytosol)